Model Exported from COBRA Toolbox (lzh0321/dMORP-different-pH): 5. Amino acid metabolism (part 9 of 11)
Organism: an organism or community that the file does not name
1529 reactions and 554 genes.

1106. XMP:pyrophosphate phosphoribosyltransferase
   PRPP [cytoplasm] + XAN [cytoplasm] + 0.0393963 prot-A0A8B4BPT1 [unknownCompartment3] → PPi [cytoplasm] + XMP [cytoplasm]
   Genes: SAMN02745208_00285

1107. xanthosine-5'-phosphate:ammonia ligase (AMP-forming)
   ATP [cytoplasm] + NH3 [cytoplasm] + XMP [cytoplasm] + 6.7249 prot-A0A8B4BZX6 [unknownCompartment3] → AMP [cytoplasm] + GMP [cytoplasm] + PPi [cytoplasm]
   Genes: SAMN02745208_02533

1108. xanthosine 5'-phosphate phosphohydrolase
   H2O [cytoplasm] + XMP [cytoplasm] + 0.0200242 prot-A0A8B4BX87 [unknownCompartment3] → Phosphate [cytoplasm] + Xanthosine [cytoplasm]
   Genes: SAMN02745208_01989

1109. xanthosine 5'-phosphate phosphohydrolase (reversible)
   Phosphate [cytoplasm] + Xanthosine [cytoplasm] + 0.0200242 prot-A0A8B4BX87 [unknownCompartment3] → H2O [cytoplasm] + XMP [cytoplasm]
   Genes: SAMN02745208_01989

1110. XMP:pyrophosphate phosphoribosyltransferase
   PRPP [cytoplasm] + XAN [cytoplasm] + 0.0381537 prot-A0A8B4BRZ3 [unknownCompartment3] → PPi [cytoplasm] + XMP [cytoplasm]
   Genes: SAMN02745208_01007

1111. xanthine:H+ symporter XanQ;xanthine:H+ symporter XanP (reversible)
   H+ [cytoplasm] + XAN [cytoplasm] + 0.264514 prot-A0A8B4BSQ5 [unknownCompartment3] → H+ [extracellular] + XAN [extracellular]
   Genes: SAMN02745208_00284

1112. xanthine:H+ symporter XanQ;xanthine:H+ symporter XanP
   H+ [extracellular] + XAN [extracellular] + 0.264514 prot-A0A8B4BSQ5 [unknownCompartment3] → H+ [cytoplasm] + XAN [cytoplasm]
   Genes: SAMN02745208_00284

1113. thymidine phosphorylase (reversible)
   Thymine [cytoplasm] + deoxyribose-1-phosphate [cytoplasm] + 0.007215 prot-A0A8B4BUE9 [unknownCompartment3] → Phosphate [cytoplasm] + Thymidine [cytoplasm]
   Genes: SAMN02745208_01175

1114. ATP:thymidine 5-phosphotransferase
   ATP [cytoplasm] + Thymidine [cytoplasm] + 0.0218262 prot-A0A8B4BWR6 [unknownCompartment3] → ADP [cytoplasm] + dTMP [cytoplasm]
   Genes: SAMN02745208_02685

1115. thymidine phosphorylase
   Phosphate [cytoplasm] + Thymidine [cytoplasm] + 0.007215 prot-A0A8B4BUE9 [unknownCompartment3] → Thymine [cytoplasm] + deoxyribose-1-phosphate [cytoplasm]
   Genes: SAMN02745208_01175

1116. (R)-5,6-dihydrothymine:NAD+ oxidoreductase (reversible)
   H+ [cytoplasm] + NADH [cytoplasm] + Thymine [cytoplasm] + 0.155287 prot_standard [unknownCompartment3] → (R)-5-6-Dihydrothymine [cytoplasm] + NAD [cytoplasm]

1117. (R)-5,6-dihydrothymine amidohydrolase
   (R)-5-6-Dihydrothymine [cytoplasm] + H2O [cytoplasm] + 0.155287 prot_standard [unknownCompartment3] → (R)-3-Ureidoisobutyrate [cytoplasm]

1118. (R)-5,6-dihydrothymine amidohydrolase (reversible)
   (R)-3-Ureidoisobutyrate [cytoplasm] + 0.155287 prot_standard [unknownCompartment3] → (R)-5-6-Dihydrothymine [cytoplasm] + H2O [cytoplasm]

1119. (R)-5,6-dihydrothymine:NAD+ oxidoreductase
   (R)-5-6-Dihydrothymine [cytoplasm] + NAD [cytoplasm] + 0.155287 prot_standard [unknownCompartment3] → H+ [cytoplasm] + NADH [cytoplasm] + Thymine [cytoplasm]

1120. (R)-3-ureidoisobutyrate amidohydrolase
   (R)-3-Ureidoisobutyrate [cytoplasm] + H2O [cytoplasm] + 0.155287 prot_standard [unknownCompartment3] → (R)-3-Amino-2-methylpropanoate [cytoplasm] + CO2 [cytoplasm] + NH3 [cytoplasm]

1121. (R)-3-ureidoisobutyrate amidohydrolase (reversible)
   (R)-3-Amino-2-methylpropanoate [cytoplasm] + CO2 [cytoplasm] + NH3 [cytoplasm] + 0.155287 prot_standard [unknownCompartment3] → (R)-3-Ureidoisobutyrate [cytoplasm] + H2O [cytoplasm]

1122. Sedoheptulose-7-phosphate:D-glyceraldehyde-3-phosphate (reversible)
   D-Xylulose5-phosphate [cytoplasm] + Ribose-5-phosphate [cytoplasm] + 2.86798 prot-A0A8B4BSP5 [unknownCompartment3] → Glyceraldehyde3-phosphate [cytoplasm] + Sedoheptulose7-phosphate [cytoplasm]
   Genes: SAMN02745208_00274

1123. ATP:Sedoheptulose 7-phosphate 1-phosphotransferase
   ATP [cytoplasm] + Sedoheptulose7-phosphate [cytoplasm] + 0.0266495 prot-A0A8B4BQN2 [unknownCompartment3] → ADP [cytoplasm] + D-Sedoheptulose-1-7-bisphosphate [cytoplasm]
   Genes: SAMN02745208_00148

1124. Ribonucleotide reductase: GDP
   GDP [cytoplasm] + Thioredoxin [cytoplasm] + 1.83917 prot-A0A8B4BSZ0 [unknownCompartment3] → H2O [cytoplasm] + Thioredoxin-disulfide [cytoplasm] + dGDP [cytoplasm]
   Genes: SAMN02745208_00969

1125. Ribonucleotide reductase: GDP
   GDP [cytoplasm] + Thioredoxin [cytoplasm] + 0.861434 prot-A0A8B4BSK6 [unknownCompartment3] → H2O [cytoplasm] + Thioredoxin-disulfide [cytoplasm] + dGDP [cytoplasm]
   Genes: SAMN02745208_00967

1126. TRDR (reversible)
   NADP [cytoplasm] + Thioredoxin [cytoplasm] + 0.00730662 prot-A0A8B4BQD7 [unknownCompartment3] → H+ [cytoplasm] + NADPH [cytoplasm] + Thioredoxin-disulfide [cytoplasm]
   Genes: SAMN02745208_00562

1127. TRDR (reversible)
   NADP [cytoplasm] + Thioredoxin [cytoplasm] + 0.00728761 prot-A0A8B4BUB0 [unknownCompartment3] → H+ [cytoplasm] + NADPH [cytoplasm] + Thioredoxin-disulfide [cytoplasm]
   Genes: SAMN02745208_00620

1128. TRDR (reversible)
   NADP [cytoplasm] + Thioredoxin [cytoplasm] + 0.00786239 prot-A0A8B4BR71 [unknownCompartment3] → H+ [cytoplasm] + NADPH [cytoplasm] + Thioredoxin-disulfide [cytoplasm]
   Genes: SAMN02745208_00355

1129. TRDR (reversible)
   NADP [cytoplasm] + Thioredoxin [cytoplasm] + 0.00415641 prot-A0A8B4BYQ3 [unknownCompartment3] → H+ [cytoplasm] + NADPH [cytoplasm] + Thioredoxin-disulfide [cytoplasm]
   Genes: SAMN02745208_03065

1130. 2-Deoxyuridine 5-diphosphate:oxidized-thioredoxin
   Thioredoxin [cytoplasm] + UDP [cytoplasm] + 2.07862 prot-A0A8B4BSW8 [unknownCompartment3] → H2O [cytoplasm] + Thioredoxin-disulfide [cytoplasm] + dUDP [cytoplasm]
   Genes: SAMN02745208_01158

1131. 2-Deoxyuridine 5-diphosphate:oxidized-thioredoxin
   Thioredoxin [cytoplasm] + UDP [cytoplasm] + 1.83917 prot-A0A8B4BSZ0 [unknownCompartment3] → H2O [cytoplasm] + Thioredoxin-disulfide [cytoplasm] + dUDP [cytoplasm]
   Genes: SAMN02745208_00969

1132. 2-Deoxyuridine 5-diphosphate:oxidized-thioredoxin
   Thioredoxin [cytoplasm] + UDP [cytoplasm] + 0.861434 prot-A0A8B4BSK6 [unknownCompartment3] → H2O [cytoplasm] + Thioredoxin-disulfide [cytoplasm] + dUDP [cytoplasm]
   Genes: SAMN02745208_00967

1133. APSPTi
   APS [cytoplasm] + Thioredoxin [cytoplasm] + 2.51324 prot-A0A0B5X5D8 [unknownCompartment3] → AMP [cytoplasm] + H+ [cytoplasm] + Sulfite [cytoplasm] + Thioredoxin-disulfide [cytoplasm]
   Genes: SAMN02745208_03044

1134. APSPTi
   APS [cytoplasm] + Thioredoxin [cytoplasm] + 2.26315 prot-A0A8B4BW18 [unknownCompartment3] → AMP [cytoplasm] + H+ [cytoplasm] + Sulfite [cytoplasm] + Thioredoxin-disulfide [cytoplasm]
   Genes: SAMN02745208_01860

1135. methionine sulfoxide reductase;methionine-S-sulfoxide reductase
   L-Methionine-S-oxide [cytoplasm] + Thioredoxin [cytoplasm] + 3026.93 prot-A0A8B4BQX6 [unknownCompartment3] → H2O [cytoplasm] + L-Methionine [cytoplasm] + Thioredoxin-disulfide [cytoplasm]
   Genes: SAMN02745208_00176

1136. O-acetyl-L-homoserine acetate-lyase (L-homocysteine forming)
   O-Acetyl-L-homoserine [cytoplasm] + Thioredoxin [cytoplasm] + Thiosulfate [cytoplasm] + 0.108629 prot-A0A8B4BT62 [unknownCompartment3] → Acetate [cytoplasm] + L-Homocysteine [cytoplasm] + Sulfite [cytoplasm] + Thioredoxin-disulfide [cytoplasm]
   Genes: SAMN02745208_01240

1137. O-acetyl-L-homoserine acetate-lyase (L-homocysteine forming)
   O-Acetyl-L-homoserine [cytoplasm] + Thioredoxin [cytoplasm] + Thiosulfate [cytoplasm] + 0.106508 prot-A0A8B4BVG9 [unknownCompartment3] → Acetate [cytoplasm] + L-Homocysteine [cytoplasm] + Sulfite [cytoplasm] + Thioredoxin-disulfide [cytoplasm]
   Genes: SAMN02745208_02202

1138. ATP: 4-(Cytidine 5-diphospho)-2-C-methyl-D-erythritol
   4-cytidine5-diphospho-2-C-methyl-D-erythritol [cytoplasm] + ATP [cytoplasm] + 0.434468 prot-A0A8B4BSK1 [unknownCompartment3] → 2-phospho-4-cytidine5-diphospho-2-C-methyl-D-erythritol [cytoplasm] + ADP [cytoplasm]
   Genes: SAMN02745208_01031

1139. 2-Phospho-4-(cytidine 5-diphospho)-2-C-methyl-D-erythritol
   2-phospho-4-cytidine5-diphospho-2-C-methyl-D-erythritol [cytoplasm] + 1.74033 prot-A0A8B4BWZ3 [unknownCompartment3] → 2-C-methyl-D-erythritol2-4-cyclodiphosphate [cytoplasm] + CMP [cytoplasm]
   Genes: SAMN02745208_02547

1140. MECDPDH
   2-C-methyl-D-erythritol2-4-cyclodiphosphate [cytoplasm] + H+ [cytoplasm] + NADH [cytoplasm] + 80.2629 prot-A0A8B4BTD2 [unknownCompartment3] → 1-Hydroxy-2-methyl-2-butenyl-4-diphosphate [cytoplasm] + H2O [cytoplasm] + NAD [cytoplasm]
   Genes: SAMN02745208_01125

1141. isopentenyl-diphosphate:NAD(P)+ oxidoreductase
   1-Hydroxy-2-methyl-2-butenyl-4-diphosphate [cytoplasm] + H+ [cytoplasm] + NADPH [cytoplasm] + 0.204493 prot-A0A8B4BTC3 [unknownCompartment3] → H2O [cytoplasm] + Isopentenyldiphosphate [cytoplasm] + NADP [cytoplasm]
   Genes: SAMN02745208_01115

1142. Isopentenyl-diphosphate delta3-delta2-isomerase
   Isopentenyldiphosphate [cytoplasm] + 0.000373207 prot-A0A8B4BUK4 [unknownCompartment3] → DMAPP [cytoplasm]
   Genes: SAMN02745208_00934

1143. Isopentenyl-diphosphate delta3-delta2-isomerase (reversible)
   DMAPP [cytoplasm] + 0.000373207 prot-A0A8B4BUK4 [unknownCompartment3] → Isopentenyldiphosphate [cytoplasm]
   Genes: SAMN02745208_00934

1144. Dimethylallyl-diphosphate:isopentenyl-diphosphate
   DMAPP [cytoplasm] + Isopentenyldiphosphate [cytoplasm] + 6.20655 prot-A0A8B4BTF1 [unknownCompartment3] → Geranyldiphosphate [cytoplasm] + PPi [cytoplasm]
   Genes: SAMN02745208_01523

1145. Geranyl-diphosphate:isopentenyl-diphosphate geranyltrans-transferase
   Geranyldiphosphate [cytoplasm] + Isopentenyldiphosphate [cytoplasm] + 0.199751 prot-A0A8B4BTF1 [unknownCompartment3] → Farnesyldiphosphate [cytoplasm] + PPi [cytoplasm]
   Genes: SAMN02745208_01523

1146. trans,trans-Farnesyl-diphosphate:isopentenyl-diphosphate
   Farnesyldiphosphate [cytoplasm] + Isopentenyldiphosphate [cytoplasm] + 2.63308 prot-A0A8B4BTF1 [unknownCompartment3] → Geranylgeranyl-diphosphate [cytoplasm] + PPi [cytoplasm]
   Genes: SAMN02745208_01523

1147. di-trans,poly-cis-Decaprenyl-diphosphate:isopentenyl-diphosphate
   Farnesyldiphosphate [cytoplasm] + 8 Isopentenyldiphosphate [cytoplasm] + 0.760665 prot-A0A8B4BQ69 [unknownCompartment3] → Bactoprenyl-diphosphate [cytoplasm] + 8 PPi [cytoplasm]
   Genes: SAMN02745208_00099

1148. Undecaprenyl-diphosphate phosphohydrolase
   Bactoprenyl-diphosphate [cytoplasm] + H2O [cytoplasm] + 0.0294751 prot-A0A8B4BTR3 [unknownCompartment3] → Phosphate [cytoplasm] + Undecaprenylphosphate [cytoplasm]
   Genes: SAMN02745208_01455

1149. Undecaprenyl-diphosphate phosphohydrolase
   Bactoprenyl-diphosphate [cytoplasm] + H2O [cytoplasm] + 0.0205862 prot-A0A8B4BYU6 [unknownCompartment3] → Phosphate [cytoplasm] + Undecaprenylphosphate [cytoplasm]
   Genes: SAMN02745208_02753

1150. heptaprenyl diphosphate synthase
   Farnesyldiphosphate [cytoplasm] + 4 Isopentenyldiphosphate [cytoplasm] + 0.178064 prot-A0A8B4BPX0 [unknownCompartment3] + 0.207651 prot-A0A8B4BTG6 [unknownCompartment3] → 4 PPi [cytoplasm] + all-trans-Heptaprenyl-diphosphate [cytoplasm]
   Genes: SAMN02745208_00337 and SAMN02745208_00339

1151. rxn12008
   Isopentenyldiphosphate [cytoplasm] + all-trans-Heptaprenyl-diphosphate [cytoplasm] + 16.1727 prot-A0A8B4BPX0 [unknownCompartment3] + 18.8599 prot-A0A8B4BTG6 [unknownCompartment3] → Farnesylfarnesylgeraniol [cytoplasm] + PPi [cytoplasm]
   Genes: SAMN02745208_00337 and SAMN02745208_00339

1152. trans-hexaprenyltranstransferase
   Isopentenyldiphosphate [cytoplasm] + all-trans-Hexaprenyl-diphosphate [cytoplasm] + 16.4264 prot-A0A8B4BPX0 [unknownCompartment3] + 19.1558 prot-A0A8B4BTG6 [unknownCompartment3] → PPi [cytoplasm] + all-trans-Heptaprenyl-diphosphate [cytoplasm]
   Genes: SAMN02745208_00337 and SAMN02745208_00339

1153. dimethyallyl diphosphate:NADP+ oxidoreductase
   1-Hydroxy-2-methyl-2-butenyl-4-diphosphate [cytoplasm] + H+ [cytoplasm] + NADPH [cytoplasm] + 0.204493 prot-A0A8B4BTC3 [unknownCompartment3] → DMAPP [cytoplasm] + H2O [cytoplasm] + NADP [cytoplasm]
   Genes: SAMN02745208_01115

1154. R0459
   H2O [cytoplasm] + L-Histidinol-phosphate [cytoplasm] + 0.00283126 prot-A0A8B4BUC3 [unknownCompartment3] → L-Histidinol [cytoplasm] + Phosphate [cytoplasm]
   Genes: SAMN02745208_00640

1155. L-Histidinol:NAD+ oxidoreductase
   L-Histidinol [cytoplasm] + NAD [cytoplasm] + 0.364706 prot-A0A8B4BTQ7 [unknownCompartment3] → H+ [cytoplasm] + L-Histidinal [cytoplasm] + NADH [cytoplasm]
   Genes: SAMN02745208_00641

1156. L-Histidinal:NAD+ oxidoreductase
   H2O [cytoplasm] + L-Histidinal [cytoplasm] + NAD [cytoplasm] + 1.36667 prot-A0A8B4BTQ7 [unknownCompartment3] → H+ [cytoplasm] + L-Histidine [cytoplasm] + NADH [cytoplasm]
   Genes: SAMN02745208_00641

1157. RXN-8001
   H2O [cytoplasm] + L-Histidinol [cytoplasm] + 2 NAD [cytoplasm] + 0.364706 prot-A0A8B4BTQ7 [unknownCompartment3] → 2 H+ [cytoplasm] + L-Histidine [cytoplasm] + 2 NADH [cytoplasm]
   Genes: SAMN02745208_00641

1158. 2,3-Dihydroxy-3-methylbutanoate:NADP+ oxidoreductase (isomerizing) (reversible)
   2-3-Dihydroxy-isovalerate [cytoplasm] + NADP [cytoplasm] + 0.133816 prot-A0A8B4BU23 [unknownCompartment3] → (S)-2-Acetolactate [cytoplasm] + H+ [cytoplasm] + NADPH [cytoplasm]
   Genes: SAMN02745208_00707

1159. (R)-Mevalonate:NAD+ oxidoreductase (CoA-acetylating)
   2 H+ [cytoplasm] + HMG-CoA [cytoplasm] + 2 NADH [cytoplasm] + 0.39527 prot-A0A8B4BUM2 [unknownCompartment3] → (R)-Mevalonate [cytoplasm] + CoA [cytoplasm] + 2 NAD [cytoplasm]
   Genes: SAMN02745208_00993

1160. (R)-Mevalonate:NAD+ oxidoreductase (CoA-acetylating) (reversible)
   (R)-Mevalonate [cytoplasm] + CoA [cytoplasm] + 2 NAD [cytoplasm] + 0.322526 prot-A0A8B4BUM2 [unknownCompartment3] → 2 H+ [cytoplasm] + HMG-CoA [cytoplasm] + 2 NADH [cytoplasm]
   Genes: SAMN02745208_00993

1161. ATP:(R)-mevalonate 5-phosphotransferase
   (R)-Mevalonate [cytoplasm] + ATP [cytoplasm] + 0.0612032 prot-A0A8B4BY11 [unknownCompartment3] → (R)-5-Phosphomevalonate [cytoplasm] + ADP [cytoplasm]
   Genes: SAMN02745208_01876

1162. ATP:(R)-5-phosphomevalonate phosphotransferase
   (R)-5-Phosphomevalonate [cytoplasm] + ATP [cytoplasm] + 3.17712 prot-A0A8B4BUQ2 [unknownCompartment3] → (R)-5-Diphosphomevalonate [cytoplasm] + ADP [cytoplasm]
   Genes: SAMN02745208_01878

1163. ATP:(R)-5-diphosphomevalonate carboxy-lyase (dehydrating)
   (R)-5-Diphosphomevalonate [cytoplasm] + ATP [cytoplasm] + 1.67401 prot-A0A8B4BWY0 [unknownCompartment3] → ADP [cytoplasm] + CO2 [cytoplasm] + Isopentenyldiphosphate [cytoplasm] + Phosphate [cytoplasm]
   Genes: SAMN02745208_01877

1164. 2-methylacetoacetyl-coenzyme A reductase;3-hydroxy-2-methylbutyryl-CoA dehydrogenase (reversible)
   2-Methylacetoacetyl-CoA [cytoplasm] + H+ [cytoplasm] + NADH [cytoplasm] + 0.289031 prot-A0A8B4BW45 [unknownCompartment3] → (S)-3-Hydroxy-2-methylbutyryl-CoA [cytoplasm] + NAD [cytoplasm]
   Genes: SAMN02745208_02428

1165. 2-methylacetoacetyl-coenzyme A reductase;3-hydroxy-2-methylbutyryl-CoA dehydrogenase
   (S)-3-Hydroxy-2-methylbutyryl-CoA [cytoplasm] + NAD [cytoplasm] + 0.357724 prot-A0A8B4BW45 [unknownCompartment3] → 2-Methylacetoacetyl-CoA [cytoplasm] + H+ [cytoplasm] + NADH [cytoplasm]
   Genes: SAMN02745208_02428

1166. 2-methylacetoacetyl-coenzyme A reductase;3-hydroxy-2-methylbutyryl-CoA dehydrogenase (reversible)
   2-Methylacetoacetyl-CoA [cytoplasm] + H+ [cytoplasm] + NADH [cytoplasm] + 1.35256 prot-A0A8B4BV79 [unknownCompartment3] → (S)-3-Hydroxy-2-methylbutyryl-CoA [cytoplasm] + NAD [cytoplasm]
   Genes: SAMN02745208_01977

1167. 2-methylacetoacetyl-coenzyme A reductase;3-hydroxy-2-methylbutyryl-CoA dehydrogenase
   (S)-3-Hydroxy-2-methylbutyryl-CoA [cytoplasm] + NAD [cytoplasm] + 1.4988 prot-A0A8B4BV79 [unknownCompartment3] → 2-Methylacetoacetyl-CoA [cytoplasm] + H+ [cytoplasm] + NADH [cytoplasm]
   Genes: SAMN02745208_01977

1168. tiglyl-CoA hydrase;2-methyl-3-hydroxybutyryl-CoA hydro-lyase
   (S)-3-Hydroxy-2-methylbutyryl-CoA [cytoplasm] + 0.00136693 prot-A0A8B4BUK0 [unknownCompartment3] → 2-Methylbut-2-enoyl-CoA [cytoplasm] + H2O [cytoplasm]
   Genes: SAMN02745208_01776

1169. tiglyl-CoA hydrase;2-methyl-3-hydroxybutyryl-CoA hydro-lyase (reversible)
   2-Methylbut-2-enoyl-CoA [cytoplasm] + H2O [cytoplasm] + 0.00136693 prot-A0A8B4BUK0 [unknownCompartment3] → (S)-3-Hydroxy-2-methylbutyryl-CoA [cytoplasm]
   Genes: SAMN02745208_01776

1170. tiglyl-CoA hydrase;2-methyl-3-hydroxybutyryl-CoA hydro-lyase
   (S)-3-Hydroxy-2-methylbutyryl-CoA [cytoplasm] + 0.00140242 prot-A0A8B4BU05 [unknownCompartment3] → 2-Methylbut-2-enoyl-CoA [cytoplasm] + H2O [cytoplasm]
   Genes: SAMN02745208_00539

1171. tiglyl-CoA hydrase;2-methyl-3-hydroxybutyryl-CoA hydro-lyase (reversible)
   2-Methylbut-2-enoyl-CoA [cytoplasm] + H2O [cytoplasm] + 0.00140242 prot-A0A8B4BU05 [unknownCompartment3] → (S)-3-Hydroxy-2-methylbutyryl-CoA [cytoplasm]
   Genes: SAMN02745208_00539

1172. 2-deoxy-D-ribose 1-phosphate 1,5-phosphomutase (reversible)
   deoxyribose-5-phosphate [cytoplasm] + 0.0712219 prot-A0A8B4BT22 [unknownCompartment3] → deoxyribose-1-phosphate [cytoplasm]
   Genes: SAMN02745208_01176

1173. S-(5-deoxy-D-ribos-5-yl)-L-homocysteine homocysteine-lyase
   S-Ribosyl-homocysteine [cytoplasm] + 7.69965 prot-A0A8B4BV29 [unknownCompartment3] → 4-5-dihydroxy-2-3-pentanedione [cytoplasm] + L-Homocysteine [cytoplasm]
   Genes: SAMN02745208_01927

1174. LL-2,6-Diaminoheptanedioate 2-epimerase
   LL-2-6-Diaminopimelate [cytoplasm] + 0.0792491 prot-A0A8B4BQL5 [unknownCompartment3] → meso-2-6-Diaminopimelate [cytoplasm]
   Genes: SAMN02745208_00005

1175. meso-2,6-Diaminoheptanedioate carboxy-lyase
   meso-2-6-Diaminopimelate [cytoplasm] + 0.952822 prot-A0A8B4BWI3 [unknownCompartment3] → CO2 [cytoplasm] + L-Lysine [cytoplasm]
   Genes: SAMN02745208_01393

1176. L-Lysine carboxy-lyase
   L-Lysine [cytoplasm] + 0.495009 prot-A0A8B4BRD2 [unknownCompartment3] → CO2 [cytoplasm] + Cadaverine [cytoplasm]
   Genes: SAMN02745208_00424

1177. LL-2,6-Diaminoheptanedioate 2-epimerase (reversible)
   meso-2-6-Diaminopimelate [cytoplasm] + 0.0792491 prot-A0A8B4BQL5 [unknownCompartment3] → LL-2-6-Diaminopimelate [cytoplasm]
   Genes: SAMN02745208_00005

1178. tetradecanoyl-CoA:electron-transfer flavoprotein 2,3-oxidoreductase
   FAD [cytoplasm] + Tetradecanoyl-CoA [cytoplasm] + 2.14699 prot-A0A8B4BSC7 [unknownCompartment3] → FADH2 [cytoplasm] + trans-Tetradec-2-enoyl-CoA [cytoplasm]
   Genes: SAMN02745208_00950

1179. tetradecanoyl-CoA:electron-transfer flavoprotein 2,3-oxidoreductase (reversible)
   FADH2 [cytoplasm] + trans-Tetradec-2-enoyl-CoA [cytoplasm] + 0.360839 prot-A0A8B4BSC7 [unknownCompartment3] → FAD [cytoplasm] + Tetradecanoyl-CoA [cytoplasm]
   Genes: SAMN02745208_00950

1180. (S)-3-Hydroxytetradecanoyl-CoA hydro-lyase (reversible)
   H2O [cytoplasm] + trans-Tetradec-2-enoyl-CoA [cytoplasm] + 0.00136693 prot-A0A8B4BUK0 [unknownCompartment3] → (S)-3-Hydroxytetradecanoyl-CoA [cytoplasm]
   Genes: SAMN02745208_01776

1181. (S)-3-Hydroxytetradecanoyl-CoA:NAD+ oxidoreductase
   (S)-3-Hydroxytetradecanoyl-CoA [cytoplasm] + NAD [cytoplasm] + 0.000194335 prot-A0A8B4BW45 [unknownCompartment3] → 3-Oxotetradecanoyl-CoA [cytoplasm] + H+ [cytoplasm] + NADH [cytoplasm]
   Genes: SAMN02745208_02428

1182. (S)-3-Hydroxytetradecanoyl-CoA:NAD+ oxidoreductase (reversible)
   3-Oxotetradecanoyl-CoA [cytoplasm] + H+ [cytoplasm] + NADH [cytoplasm] + 0.0173377 prot-A0A8B4BW45 [unknownCompartment3] → (S)-3-Hydroxytetradecanoyl-CoA [cytoplasm] + NAD [cytoplasm]
   Genes: SAMN02745208_02428

1183. (S)-3-Hydroxytetradecanoyl-CoA:NAD+ oxidoreductase
   (S)-3-Hydroxytetradecanoyl-CoA [cytoplasm] + NAD [cytoplasm] + 0.000532723 prot-A0A8B4BV79 [unknownCompartment3] → 3-Oxotetradecanoyl-CoA [cytoplasm] + H+ [cytoplasm] + NADH [cytoplasm]
   Genes: SAMN02745208_01977

1184. (S)-3-Hydroxytetradecanoyl-CoA:NAD+ oxidoreductase (reversible)
   3-Oxotetradecanoyl-CoA [cytoplasm] + H+ [cytoplasm] + NADH [cytoplasm] + 0.0475272 prot-A0A8B4BV79 [unknownCompartment3] → (S)-3-Hydroxytetradecanoyl-CoA [cytoplasm] + NAD [cytoplasm]
   Genes: SAMN02745208_01977

1185. (S)-3-Hydroxytetradecanoyl-CoA hydro-lyase
   (S)-3-Hydroxytetradecanoyl-CoA [cytoplasm] + 0.00136693 prot-A0A8B4BUK0 [unknownCompartment3] → H2O [cytoplasm] + trans-Tetradec-2-enoyl-CoA [cytoplasm]
   Genes: SAMN02745208_01776

1186. (S)-3-Hydroxyhexadecanoyl-CoA hydro-lyase
   (S)-3-Hydroxyhexadecanoyl-CoA [cytoplasm] + 0.00136693 prot-A0A8B4BUK0 [unknownCompartment3] → H2O [cytoplasm] + trans-Hexadec-2-enoyl-CoA [cytoplasm]
   Genes: SAMN02745208_01776

1187. palmitoyl-CoA:electron-transfer flavoprotein 2,3-oxidoreductase (reversible)
   FADH2 [cytoplasm] + trans-Hexadec-2-enoyl-CoA [cytoplasm] + 0.360839 prot-A0A8B4BSC7 [unknownCompartment3] → FAD [cytoplasm] + Palmitoyl-CoA [cytoplasm]
   Genes: SAMN02745208_00950

1188. palmitoyl-CoA:electron-transfer flavoprotein 2,3-oxidoreductase
   FAD [cytoplasm] + Palmitoyl-CoA [cytoplasm] + 0.360839 prot-A0A8B4BSC7 [unknownCompartment3] → FADH2 [cytoplasm] + trans-Hexadec-2-enoyl-CoA [cytoplasm]
   Genes: SAMN02745208_00950

1189. (S)-3-Hydroxyhexadecanoyl-CoA hydro-lyase (reversible)
   H2O [cytoplasm] + trans-Hexadec-2-enoyl-CoA [cytoplasm] + 0.00136693 prot-A0A8B4BUK0 [unknownCompartment3] → (S)-3-Hydroxyhexadecanoyl-CoA [cytoplasm]
   Genes: SAMN02745208_01776

1190. palmitoyl-CoA hydrolase;Acyl-coenzyme A thioesterase 8;acyl-coenzyme A thioester hydrolase;Cytosolic acyl coenzyme A thioester hydrolase-like;palmitoyl-CoA thioesterase
   H2O [cytoplasm] + Palmitoyl-CoA [cytoplasm] + 0.0542447 prot-A0A8B4BX60 [unknownCompartment3] → CoA [cytoplasm] + Hexadecanoic-acid [cytoplasm]
   Genes: SAMN02745208_01959

1191. Hexadecanoic_acid:CoA ligase (AMP-forming)
   ATP [cytoplasm] + CoA [cytoplasm] + Hexadecanoic-acid [cytoplasm] + 545.057 prot-A0A8B4BST9 [unknownCompartment3] → AMP [cytoplasm] + PPi [cytoplasm] + Palmitoyl-CoA [cytoplasm]
   Genes: SAMN02745208_00504

1192. Hexadecanoic_acid:CoA ligase (AMP-forming)
   ATP [cytoplasm] + CoA [cytoplasm] + Hexadecanoic-acid [cytoplasm] + 538.4 prot-A0A8B4BW49 [unknownCompartment3] → AMP [cytoplasm] + PPi [cytoplasm] + Palmitoyl-CoA [cytoplasm]
   Genes: SAMN02745208_01582

1193. Hexadecanoic_acid:CoA ligase (AMP-forming)
   ATP [cytoplasm] + CoA [cytoplasm] + Hexadecanoic-acid [cytoplasm] + 609.473 prot-A0A8B4BV57 [unknownCompartment3] → AMP [cytoplasm] + PPi [cytoplasm] + Palmitoyl-CoA [cytoplasm]
   Genes: SAMN02745208_01778

1194. (S)-Hydroxyhexanoyl-CoA hydro-lyase
   (S)-Hydroxyhexanoyl-CoA [cytoplasm] + 0.00136693 prot-A0A8B4BUK0 [unknownCompartment3] → H2O [cytoplasm] + trans-Hex-2-enoyl-CoA [cytoplasm]
   Genes: SAMN02745208_01776

1195. (S)-Hydroxyhexanoyl-CoA hydro-lyase (reversible)
   H2O [cytoplasm] + trans-Hex-2-enoyl-CoA [cytoplasm] + 0.00136693 prot-A0A8B4BUK0 [unknownCompartment3] → (S)-Hydroxyhexanoyl-CoA [cytoplasm]
   Genes: SAMN02745208_01776

1196. hexanoyl-CoA:electron-transfer flavoprotein 2,3-oxidoreductase (reversible)
   FADH2 [cytoplasm] + trans-Hex-2-enoyl-CoA [cytoplasm] + 0.360839 prot-A0A8B4BSC7 [unknownCompartment3] → FAD [cytoplasm] + Hexanoyl-CoA [cytoplasm]
   Genes: SAMN02745208_00950

1197. hexanoyl-CoA:electron-transfer flavoprotein 2,3-oxidoreductase
   FAD [cytoplasm] + Hexanoyl-CoA [cytoplasm] + 0.412883 prot-A0A8B4BSC7 [unknownCompartment3] → FADH2 [cytoplasm] + trans-Hex-2-enoyl-CoA [cytoplasm]
   Genes: SAMN02745208_00950

1198. (S)-hydroxyoctanoyl-CoA:NAD+ oxidoreductase (reversible)
   3-Oxooctanoyl-CoA [cytoplasm] + H+ [cytoplasm] + NADH [cytoplasm] + 0.0173377 prot-A0A8B4BW45 [unknownCompartment3] → (S)-3-Hydroxyoctanoyl-CoA [cytoplasm] + NAD [cytoplasm]
   Genes: SAMN02745208_02428

1199. (S)-hydroxyoctanoyl-CoA:NAD+ oxidoreductase
   (S)-3-Hydroxyoctanoyl-CoA [cytoplasm] + NAD [cytoplasm] + 0.000194335 prot-A0A8B4BW45 [unknownCompartment3] → 3-Oxooctanoyl-CoA [cytoplasm] + H+ [cytoplasm] + NADH [cytoplasm]
   Genes: SAMN02745208_02428

1200. (S)-hydroxyoctanoyl-CoA:NAD+ oxidoreductase (reversible)
   3-Oxooctanoyl-CoA [cytoplasm] + H+ [cytoplasm] + NADH [cytoplasm] + 0.0475272 prot-A0A8B4BV79 [unknownCompartment3] → (S)-3-Hydroxyoctanoyl-CoA [cytoplasm] + NAD [cytoplasm]
   Genes: SAMN02745208_01977

1201. (S)-hydroxyoctanoyl-CoA:NAD+ oxidoreductase
   (S)-3-Hydroxyoctanoyl-CoA [cytoplasm] + NAD [cytoplasm] + 0.000532723 prot-A0A8B4BV79 [unknownCompartment3] → 3-Oxooctanoyl-CoA [cytoplasm] + H+ [cytoplasm] + NADH [cytoplasm]
   Genes: SAMN02745208_01977

1202. (S)-Hydroxyoctanoyl-CoA hydro-lyase
   (S)-3-Hydroxyoctanoyl-CoA [cytoplasm] + 0.00136693 prot-A0A8B4BUK0 [unknownCompartment3] → H2O [cytoplasm] + trans-Oct-2-enoyl-CoA [cytoplasm]
   Genes: SAMN02745208_01776

1203. octanoyl-CoA:electron-transfer flavoprotein 2-oxidoreductase (reversible)
   FADH2 [cytoplasm] + trans-Oct-2-enoyl-CoA [cytoplasm] + 0.360839 prot-A0A8B4BSC7 [unknownCompartment3] → FAD [cytoplasm] + Octanoyl-CoA [cytoplasm]
   Genes: SAMN02745208_00950

1204. octanoyl-CoA:electron-transfer flavoprotein 2-oxidoreductase
   FAD [cytoplasm] + Octanoyl-CoA [cytoplasm] + 0.360839 prot-A0A8B4BSC7 [unknownCompartment3] → FADH2 [cytoplasm] + trans-Oct-2-enoyl-CoA [cytoplasm]
   Genes: SAMN02745208_00950

1205. (S)-Hydroxyoctanoyl-CoA hydro-lyase (reversible)
   H2O [cytoplasm] + trans-Oct-2-enoyl-CoA [cytoplasm] + 0.00136693 prot-A0A8B4BUK0 [unknownCompartment3] → (S)-3-Hydroxyoctanoyl-CoA [cytoplasm]
   Genes: SAMN02745208_01776

1206. decanoyl-CoA:electron-transfer flavoprotein 2,3-oxidoreductase
   Decanoyl-CoA [cytoplasm] + FAD [cytoplasm] + 1.10102 prot-A0A8B4BSC7 [unknownCompartment3] → FADH2 [cytoplasm] + trans-Dec-2-enoyl-CoA [cytoplasm]
   Genes: SAMN02745208_00950

1207. (S)-Hydroxydecanoyl-CoA hydro-lyase (reversible)
   H2O [cytoplasm] + trans-Dec-2-enoyl-CoA [cytoplasm] + 0.00136693 prot-A0A8B4BUK0 [unknownCompartment3] → (S)-Hydroxydecanoyl-CoA [cytoplasm]
   Genes: SAMN02745208_01776

1208. (S)-Hydroxydecanoyl-CoA:NAD+ oxidoreductase
   (S)-Hydroxydecanoyl-CoA [cytoplasm] + NAD [cytoplasm] + 0.000194335 prot-A0A8B4BW45 [unknownCompartment3] → 3-Oxodecanoyl-CoA [cytoplasm] + H+ [cytoplasm] + NADH [cytoplasm]
   Genes: SAMN02745208_02428

1209. (S)-Hydroxydecanoyl-CoA:NAD+ oxidoreductase (reversible)
   3-Oxodecanoyl-CoA [cytoplasm] + H+ [cytoplasm] + NADH [cytoplasm] + 0.0173377 prot-A0A8B4BW45 [unknownCompartment3] → (S)-Hydroxydecanoyl-CoA [cytoplasm] + NAD [cytoplasm]
   Genes: SAMN02745208_02428

1210. (S)-Hydroxydecanoyl-CoA:NAD+ oxidoreductase
   (S)-Hydroxydecanoyl-CoA [cytoplasm] + NAD [cytoplasm] + 0.000532723 prot-A0A8B4BV79 [unknownCompartment3] → 3-Oxodecanoyl-CoA [cytoplasm] + H+ [cytoplasm] + NADH [cytoplasm]
   Genes: SAMN02745208_01977

1211. (S)-Hydroxydecanoyl-CoA:NAD+ oxidoreductase (reversible)
   3-Oxodecanoyl-CoA [cytoplasm] + H+ [cytoplasm] + NADH [cytoplasm] + 0.0475272 prot-A0A8B4BV79 [unknownCompartment3] → (S)-Hydroxydecanoyl-CoA [cytoplasm] + NAD [cytoplasm]
   Genes: SAMN02745208_01977

1212. (S)-Hydroxydecanoyl-CoA hydro-lyase
   (S)-Hydroxydecanoyl-CoA [cytoplasm] + 0.00136693 prot-A0A8B4BUK0 [unknownCompartment3] → H2O [cytoplasm] + trans-Dec-2-enoyl-CoA [cytoplasm]
   Genes: SAMN02745208_01776

1213. decanoyl-CoA:electron-transfer flavoprotein 2,3-oxidoreductase (reversible)
   FADH2 [cytoplasm] + trans-Dec-2-enoyl-CoA [cytoplasm] + 0.360839 prot-A0A8B4BSC7 [unknownCompartment3] → Decanoyl-CoA [cytoplasm] + FAD [cytoplasm]
   Genes: SAMN02745208_00950

1214. (S)-3-Hydroxydodecanoyl-CoA hydro-lyase
   (S)-3-Hydroxydodecanoyl-CoA [cytoplasm] + 0.00136693 prot-A0A8B4BUK0 [unknownCompartment3] → 2-trans-Dodecenoyl-CoA [cytoplasm] + H2O [cytoplasm]
   Genes: SAMN02745208_01776

1215. lauroyl-CoA:electron-transfer flavoprotein 2,3-oxidoreductase (reversible)
   2-trans-Dodecenoyl-CoA [cytoplasm] + FADH2 [cytoplasm] + 0.360839 prot-A0A8B4BSC7 [unknownCompartment3] → FAD [cytoplasm] + Lauroyl-CoA [cytoplasm]
   Genes: SAMN02745208_00950

1216. lauroyl-CoA:electron-transfer flavoprotein 2,3-oxidoreductase
   FAD [cytoplasm] + Lauroyl-CoA [cytoplasm] + 0.360839 prot-A0A8B4BSC7 [unknownCompartment3] → 2-trans-Dodecenoyl-CoA [cytoplasm] + FADH2 [cytoplasm]
   Genes: SAMN02745208_00950

1217. (S)-3-Hydroxydodecanoyl-CoA hydro-lyase (reversible)
   2-trans-Dodecenoyl-CoA [cytoplasm] + H2O [cytoplasm] + 0.00136693 prot-A0A8B4BUK0 [unknownCompartment3] → (S)-3-Hydroxydodecanoyl-CoA [cytoplasm]
   Genes: SAMN02745208_01776

1218. acetyl-CoA:enzyme N6-(dihydrolipoyl)lysine S-acetyltransferase
   CoA [cytoplasm] + S-Acetyldihydrolipoamide [cytoplasm] + 5.44954 prot-A0A8B4BQX9 [unknownCompartment3] → Acetyl-CoA [cytoplasm] + Dihydrolipoamide [cytoplasm]
   Genes: SAMN02745208_00427

1219. tartronate semialdehyde reductase
   2-Hydroxy-3-oxopropanoate [cytoplasm] + H+ [cytoplasm] + NADPH [cytoplasm] + 0.0350412 prot-A0A8B4BR10 [unknownCompartment3] → Glycerate [cytoplasm] + NADP [cytoplasm]
   Genes: SAMN02745208_00447

1220. Glycerol:NAD+ oxidoreductase
   Glycerol [cytoplasm] + NAD [cytoplasm] + 3.25926 prot-A0A8B4BSA5 [unknownCompartment3] → Glycerone [cytoplasm] + H+ [cytoplasm] + NADH [cytoplasm]
   Genes: SAMN02745208_00928

1221. ATP:glycerone phosphotransferase
   ATP [cytoplasm] + Glycerone [cytoplasm] + 0.413278 prot-A0A8B4BS87 [unknownCompartment3] + 0.155542 prot-A0A8B4BUF3 [unknownCompartment3] + 0.235753 prot-A0A8B4BV49 [unknownCompartment3] → ADP [cytoplasm] + Glycerone-phosphate [cytoplasm]
   Genes: SAMN02745208_00912 and SAMN02745208_00911 and SAMN02745208_00910

1222. Glycerol:NAD+ oxidoreductase (reversible)
   Glycerone [cytoplasm] + H+ [cytoplasm] + NADH [cytoplasm] + 0.111247 prot-A0A8B4BSA5 [unknownCompartment3] → Glycerol [cytoplasm] + NAD [cytoplasm]
   Genes: SAMN02745208_00928

1223. Glycerol:NAD+ oxidoreductase
   Glycerol [cytoplasm] + NAD [cytoplasm] + 3.25405 prot-A0A8B4BXZ5 [unknownCompartment3] → Glycerone [cytoplasm] + H+ [cytoplasm] + NADH [cytoplasm]
   Genes: SAMN02745208_01865

1224. Glycerol:NAD+ oxidoreductase (reversible)
   Glycerone [cytoplasm] + H+ [cytoplasm] + NADH [cytoplasm] + 0.111069 prot-A0A8B4BXZ5 [unknownCompartment3] → Glycerol [cytoplasm] + NAD [cytoplasm]
   Genes: SAMN02745208_01865

1225. R0233
   2 Phosphatidylglycerol [cytoplasm] + 0.320479 prot-A0A8B4BWT4 [unknownCompartment3] → Cardiolipin [cytoplasm] + Glycerol [cytoplasm]
   Genes: SAMN02745208_02204

1226. 1-(5-Phospho-D-ribosyl)-ATP:pyrophosphate phosphoribosyl-transferase
   ATP [cytoplasm] + PRPP [cytoplasm] + 2.35988 prot-A0A8B4BQK4 [unknownCompartment3] + 4.33169 prot-A0A8B4BTV9 [unknownCompartment3] → PPi [cytoplasm] + Phosphoribosyl-ATP [cytoplasm]
   Genes: SAMN02745208_00642 and SAMN02745208_00643

1227. Phosphoribosyl-ATP pyrophosphohydrolase
   H2O [cytoplasm] + Phosphoribosyl-ATP [cytoplasm] + 2.50442 prot-A0A8B4BRV1 [unknownCompartment3] → PPi [cytoplasm] + Phosphoribosyl-AMP [cytoplasm]
   Genes: SAMN02745208_00636

1228. 1-(5-phospho-D-ribosyl)-AMP 1,6-hydrolase
   H2O [cytoplasm] + Phosphoribosyl-AMP [cytoplasm] + 0.702553 prot-A0A8B4BRV1 [unknownCompartment3] → phosphoribosylformiminoaicar-phosphate [cytoplasm]
   Genes: SAMN02745208_00636

1229. N-(5-Phospho-D-ribosylformimino)-5-amino-1-
   phosphoribosylformiminoaicar-phosphate [cytoplasm] + 0.21776 prot-A0A8B4BS10 [unknownCompartment3] → phosphoribulosylformimino-AICAR-phosphate [cytoplasm]
   Genes: SAMN02745208_00638

1230. N-(5-Phospho-D-ribosylformimino)-5-amino-1- (reversible)
   phosphoribulosylformimino-AICAR-phosphate [cytoplasm] + 0.21776 prot-A0A8B4BS10 [unknownCompartment3] → phosphoribosylformiminoaicar-phosphate [cytoplasm]
   Genes: SAMN02745208_00638

1231. L-ribulose-5-phosphate 4-epimerase (reversible)
   D-Xylulose5-phosphate [cytoplasm] + 0.177686 prot-A0A8B4BVM4 [unknownCompartment3] → L-Ribulose-5-phosphate [cytoplasm]
   Genes: SAMN02745208_02215

1232. L-ribulose-5-phosphate 4-epimerase
   L-Ribulose-5-phosphate [cytoplasm] + 0.177686 prot-A0A8B4BVM4 [unknownCompartment3] → D-Xylulose5-phosphate [cytoplasm]
   Genes: SAMN02745208_02215

1233. cytochrome oxidase bd (menaquinol-8: 2 protons)
   2 H+ [cytoplasm] + Menaquinol-8 [cytoplasm] + 0.5 O2 [cytoplasm] + 1.62828 prot-A0A8B4BXY8 [unknownCompartment3] + 2.26937 prot-A0A8B4BZG1 [unknownCompartment3] → 2 H+OXPHOS [cytoplasm] + H2O [cytoplasm] + Menaquinone-8 [cytoplasm]
   Genes: SAMN02745208_02843 and SAMN02745208_02844

1234. FOF1-type ATP synthase
   ADP [cytoplasm] + 3 H+OXPHOS [cytoplasm] + Phosphate [cytoplasm] + 0.0835312 prot-A0A8B4BV46 [unknownCompartment3] + 0.0628088 prot-A0A8B4BVA7 [unknownCompartment3] + 0.15994 prot-A0A8B4BVB0 [unknownCompartment3] + 0.0220737 prot-A0A8B4BVC0 [unknownCompartment3] + 0.0609274 prot-A0A8B4BVR1 [unknownCompartment3] + 0.0472406 prot-A0A8B4BX55 [unknownCompartment3] + 0.0988328 prot-A0A8B4BXA8 [unknownCompartment3] + 0.170968 prot-A0A8B4BYE7 [unknownCompartment3] → ATP [cytoplasm] + 3 H+ [cytoplasm] + H2O [cytoplasm]
   Genes: SAMN02745208_02011 and SAMN02745208_02010 and SAMN02745208_02009 and SAMN02745208_02008 and SAMN02745208_02007 and SAMN02745208_02006 and SAMN02745208_02005 and SAMN02745208_02004

1235. NADH dehydrogenase (menaquinone-8 & 0 protons)
   3 H+ [cytoplasm] + Menaquinone-8 [cytoplasm] + NADH [cytoplasm] + 0.010557 prot-A0A8B4BXE4 [unknownCompartment3] → Menaquinol-8 [cytoplasm] + NAD [cytoplasm]
   Genes: SAMN02745208_02125

1236. NADH dehydrogenase (menaquinone-8 & 0 protons)
   3 H+ [cytoplasm] + Menaquinone-8 [cytoplasm] + NADH [cytoplasm] + 0.0100513 prot-A0A8B4BXR1 [unknownCompartment3] → Menaquinol-8 [cytoplasm] + NAD [cytoplasm]
   Genes: SAMN02745208_02263

1237. Isocitrate:NADP+ oxidoreductase (decarboxylating) (reversible)
   H+ [cytoplasm] + NADPH [cytoplasm] + Oxalosuccinate [cytoplasm] + 0.050976 prot-A0A8B4BSL7 [unknownCompartment3] → Isocitrate [cytoplasm] + NADP [cytoplasm]
   Genes: SAMN02745208_00143

1238. Isocitrate glyoxylate-lyase
   Isocitrate [cytoplasm] + 0.0163948 prot-A0A8B4BTB2 [unknownCompartment3] → Glyoxylate [cytoplasm] + Succinate [cytoplasm]
   Genes: SAMN02745208_01304

1239. isocitrate hydro-lyase (reversible)
   Isocitrate [cytoplasm] + 25.3338 prot-A0A8B4BRF4 [unknownCompartment3] → H2O [cytoplasm] + cis-Aconitate [cytoplasm]
   Genes: SAMN02745208_00597

1240. isocitrate hydro-lyase
   H2O [cytoplasm] + cis-Aconitate [cytoplasm] + 5.35908 prot-A0A8B4BRF4 [unknownCompartment3] → Isocitrate [cytoplasm]
   Genes: SAMN02745208_00597

1241. aconitase (reversible)
   Isocitrate [cytoplasm] + 25.3338 prot-A0A8B4BRF4 [unknownCompartment3] → Citrate [cytoplasm]
   Genes: SAMN02745208_00597

1242. 3-Isopropylmalate:NAD+ oxidoreductase (reversible)
   2-isopropyl-3-oxosuccinate [cytoplasm] + H+ [cytoplasm] + NADH [cytoplasm] + 0.103346 prot-A0A8B4BTW7 [unknownCompartment3] → 3-Isopropylmalate [cytoplasm] + NAD [cytoplasm]
   Genes: SAMN02745208_00705

1243. 3-isopropylmalate dehydrogenase (decarboxylating);beta-isopropylmalate dehydrogenase
   3-Isopropylmalate [cytoplasm] + NAD [cytoplasm] + 0.394931 prot-A0A8B4BTW7 [unknownCompartment3] → 4MOP [cytoplasm] + CO2 [cytoplasm] + H+ [cytoplasm] + NADH [cytoplasm]
   Genes: SAMN02745208_00705

1244. (2S)-2-isopropylmalate hydro-lyase (2-isopropylmaleate-forming);AT2G43090.1
   3-Isopropylmalate [cytoplasm] + 0.108232 prot-A0A8B4BRP3 [unknownCompartment3] + 0.248703 prot-A0A8B4BUI1 [unknownCompartment3] → 2-Isopropylmalate [cytoplasm]
   Genes: SAMN02745208_00703 and SAMN02745208_00704